Bile acid metabolism in Clostridium perfringens NCTC 8239
Subsystem of AGORA2 Clostridium perfringens NCTC 8239, a genome-scale metabolic model of Clostridium perfringens NCTC 8239, version 2.01. It holds 10 reactions and 4 genes.

1. Glycochenodeoxycholate hydrolysis by bile salt hydrolase (EC 3.5.1.24) (GCDCHOLBHSe)
   glycochenodeoxycholate + H2O -> chenodeoxycholate + Glycine + H+  (extracellular space)

2. Glycochenodeoxycholate amidohydrolase (GCDOCHAH)
   glycochenodeoxycholate + H2O <-> chenodeoxycholate + Glycine + H+  (cytosol)

3. Glycocholate hydrolysis by bile salt hydrolase (EC 3.5.1.24) (GCHOLBHSe)
   glycocholate + H2O -> Cholate + Glycine + H+  (extracellular space)

4. Glycodeoxycholate hydrolysis by bile salt hydrolase (EC 3.5.1.24) (GDCABSHe)
   Glycodeoxycholic Acid + H2O -> deoxycholic acid + Glycine + H+  (extracellular space)
   Genes: WP_003472791.1 or WP_004459442.1 or I6G60_RS13665

5. Glycolithocholate hydrolysis by bile salt hydrolase (EC 3.5.1.24) (GLCABSHe)
   glycolithocholate + H2O -> lithocholate + Glycine  (extracellular space)

6. rxn03289 (HC01459OR)
   3alpha,7alpha,12alpha,24-Tetrahydroxy-5beta-cholestanoyl-CoA + NAD+ <-> 3alpha,7alpha,12alpha-trihydroxy-24-oxo-5beta-cholestan-26-oyl-CoA(4-) + H+ + NADH  (cytosol)
   Genes: AC7_RS06570

7. Taurochenodeoxycholate hydrolysis by bile salt hydrolase (EC 3.5.1.24, EC 3.5.1.74) (TCDCHOLBHSe)
   H2O + taurochenodeoxycholate -> chenodeoxycholate + H+ + Taurine  (extracellular space)

8. Taurocholate hydrolysis by bile salt hydrolase (EC 3.5.1.24) (TCHOLBHSe)
   H2O + taurocholate -> Cholate + H+ + Taurine  (extracellular space)

9. Taurodeoxycholate hydrolysis by bile salt hydrolase (EC 3.5.1.24) (TDCABSHe)
   H2O + Taurodeoxycholic acid -> deoxycholic acid + Taurine  (extracellular space)
   Genes: WP_003472791.1 or WP_004459442.1 or I6G60_RS13665

10. Taurolithocholate hydrolysis by bile salt hydrolase (EC 3.5.1.24) (TLCABSHe)
   taurolithocholate + H2O -> lithocholate + Taurine  (extracellular space)